blankName (saracardoso/Metabolic_Models): Drug metabolism (part 1 of 4)
Organism: Homo sapiens
572 reactions and 55 genes.

1. uptake of 1-OH-midazolam-glucuronide into hepatocytes (MAR12336)
   1'-OH-midazolam-glucuronide [extracellular] → 1'-OH-midazolam-glucuronide [cytosol]
   Evidence: PMID 17498391 Closed in the default model.

2. beta oxidation of 3-S-hydroxy-pravastatin-CoA to tatranor-CoA derivative in hepatocytes, mitochondria (MAR12371), EC 1.3.99.-, 4.2.1.17, 1.1.1.211, 2.3.1.16
   2 CoA + 2 FAD + 2 H2O + 2 NAD+ + 3'-S-hydroxy-pravastatin-CoA → 2 acetyl-CoA + 2 FADH2 + 2 H+ + 2 NADH + O2 + 3'-S-hydroxy-pravastatin-tetranor-CoA  (mitochondria)
   Genes: ACADVL or HADHA or HADHB
   Evidence: PMID 1680649 Closed in the default model.

3. 3HPVSTETCOAitm (MAR12897)
   3'-S-hydroxy-pravastatin-tetranor-CoA [mitochondria] → 3'-S-hydroxy-pravastatin-tetranor-CoA [cytosol] Closed in the default model.

4. 3HPVSTEThc (MAR12992)
   H2O + 3'-S-hydroxy-pravastatin-tetranor-CoA → CoA + H+ + 3'-S-hydroxy-pravastatin-tetranor  (cytosol) Closed in the default model.

5. efflux of 3-S-hydroxy-pravastatin-tetranor into bile (MAR12373)
   ATP [cytosol] + H2O [cytosol] + 3'-S-hydroxy-pravastatin-tetranor [cytosol] → ADP [cytosol] + H+ [cytosol] + Pi [cytosol] + 3'-S-hydroxy-pravastatin-tetranor [extracellular]
   Genes: ABCC2 or ABCB11 or ABCG2
   Evidence: PMID 16714062, 17177112 Closed in the default model.

6. exit of 3-S-hydroxy-pravastatin-tetranor into hepatic vein (MAR12374)
   3'-S-hydroxy-pravastatin-tetranor [cytosol] → 3'-S-hydroxy-pravastatin-tetranor [extracellular]
   Evidence: PMID 1680649, 11192473, 9804052, 16714062, 18563955 Closed in the default model.

7. formation of 3-methoxy-acetaminophen in hepatocytes (MAR12386)
   SAM + 3-hydroxy-acetaminophen → H+ + SAH + 3-methoxy-acetaminophen  (cytosol)
   Evidence: PMID 6705983, 3936286, 12418493 Closed in the default model.

8. sulphation of 3-methoxy-acetaminophen in hepatocytes (MAR12836)
   PAPS + SAH + 3-methoxy-acetaminophen → PAP + SAM + sulphate-conjugate-3-methoxy-acetaminophen  (cytosol)
   Evidence: PMID 1026559, 11215692 Closed in the default model.

9. efflux of sulphate-conjugate-3-methoxy-acetaminophen into hepatic vein (MAR12837)
   ATP [cytosol] + H2O [cytosol] + sulphate-conjugate-3-methoxy-acetaminophen [cytosol] → ADP [cytosol] + H+ [cytosol] + Pi [cytosol] + sulphate-conjugate-3-methoxy-acetaminophen [extracellular]
   Evidence: PMID 1026559, 11215692 Closed in the default model.

10. 3MEACMPitr (MAR12901)
   3-methoxy-acetaminophen [cytosol] → 3-methoxy-acetaminophen [endoplasmic reticulum] Closed in the default model.

11. glucuronidation of 3-methoxy-acetaminophen in hepatocytes (MAR12728), EC 2.4.1.17
   SAH + UDP-glucuronate + 3-methoxy-acetaminophen → SAM + UDP + glucuronide-conjugate of 3-methoxy-acetaminophen  (endoplasmic reticulum)
   Genes: UGT1A6 or UGT1A9 or UGT1A1
   Evidence: PMID 1026559, 11215692 Closed in the default model.

12. efflux of 3-OH-acetaminophen into hepatic vein (MAR12388)
   ATP [cytosol] + H2O [cytosol] + 3-hydroxy-acetaminophen [cytosol] → ADP [cytosol] + H+ [cytosol] + Pi [cytosol] + 3-hydroxy-acetaminophen [extracellular]
   Evidence: PMID 1026559, 11215692 Closed in the default model.

13. oxidation of 3-alpha-iso-pravastatin to 5,6-epoxy-3-alpha-iso-pravastatin in hepatocytes (MAR12409), EC 1.14.13.-
   H+ + NADPH + O2 + 3-alpha-iso-pravastatin → H2O + NADP+ + 5,6-epoxy-3-alpha-iso-pravastatin  (endoplasmic reticulum)
   Genes: CYP3A4
   Evidence: PMID 9929499, 1680649, 9804052, 11192474 Closed in the default model.

14. 56EPPVSitr (MAR12909)
   5,6-epoxy-3-alpha-iso-pravastatin [endoplasmic reticulum] → 5,6-epoxy-3-alpha-iso-pravastatin [cytosol] Closed in the default model.

15. efflux of 5,6-epoxy-3-alpha-iso-pravastatin into bile (MAR12410)
   ATP [cytosol] + H2O [cytosol] + 5,6-epoxy-3-alpha-iso-pravastatin [cytosol] → ADP [cytosol] + H+ [cytosol] + Pi [cytosol] + 5,6-epoxy-3-alpha-iso-pravastatin [extracellular]
   Genes: ABCC2 or ABCB11 or ABCG2
   Evidence: PMID 16714062, 17177112 Closed in the default model.

16. exit of 5,6-epoxy-3-alpha-iso-pravastatin into hepatic vein (MAR12411)
   5,6-epoxy-3-alpha-iso-pravastatin [cytosol] → 5,6-epoxy-3-alpha-iso-pravastatin [extracellular]
   Evidence: PMID 1680649, 11192473, 9804052, 16714062, 18563955 Closed in the default model.

17. exit of 5-hydroxy-fluvastatin-glucuronide into hepatic vein for excretion in urine (MAR12413)
   5-hydroxy-fluvastatin-glucuronide [cytosol] → 5-hydroxy-fluvastatin-glucuronide [extracellular]
   Evidence: PMID 8104114, 11368292 Closed in the default model.

18. conversion of 6-beta-carboxy simvastatin lactone to acid form (MAR12425), EC 3.1.1.2
   H2O + 6'-beta-carboxy-simvastatin-lactone form → H+ + 6'-beta-carboxy-simvastatin-acid form  (cytosol)
   Genes: PON3
   Evidence: PMID 1976071, 9321523 Closed in the default model.

19. efflux of 6-beta-carboxy-simvastatin-acid form into bile (MAR12426)
   ATP [cytosol] + H2O [cytosol] + 6'-beta-carboxy-simvastatin-acid form [cytosol] → ADP [cytosol] + H+ [cytosol] + Pi [cytosol] + 6'-beta-carboxy-simvastatin-acid form [extracellular] Closed in the default model.

20. uptake of 6-beta-hydroxy-lovastatin by hepatocytes (MAR12433)
   6'-beta-hydroxy-lovastatin lactone form [extracellular] → 6'-beta-hydroxy-lovastatin lactone form [cytosol]
   Evidence: PMID 16714062, 19785645 Closed in the default model.

21. conversion of lactone form of 6-beta-hydroxy-lovastatin to acid form (MAR12432), EC 3.1.1.2
   H2O + 6'-beta-hydroxy-lovastatin lactone form → H+ + 6'-beta-hydroxy-lovastatin-acid form  (cytosol)
   Genes: PON3
   Evidence: PMID 7905377 Closed in the default model.

22. acid catalyzed rearrangement of 6-beta-hydroxy-lovastatin-acid form (MAR12753)
   6'-beta-hydroxy-lovastatin-acid form → 3'-hydroxy-iso-delta-4',5'-hydroxy acid form of lovastatin  (cytosol)
   Evidence: PMID 7905377 Closed in the default model.

23. release of 3-hydroxy-iso-delta-4,5-hydroxy acid form of lovastatin into bile (MAR12754)
   ATP [cytosol] + H2O [cytosol] + 3'-hydroxy-iso-delta-4',5'-hydroxy acid form of lovastatin [cytosol] → ADP [cytosol] + H+ [cytosol] + Pi [cytosol] + 3'-hydroxy-iso-delta-4',5'-hydroxy acid form of lovastatin [extracellular]
   Genes: ABCB1 Closed in the default model.

24. conversion of 6-beta-hydroxy-methyl simvastatin lactone to acid form (MAR12434), EC 3.1.1.2
   H2O + 6'-beta-hydroxy-methyl-simvastatin-lactone form → H+ + 6'-beta-hydroxy-methyl-simvastatin-acid form  (cytosol)
   Genes: PON3
   Evidence: PMID 1976071, 9321523 Closed in the default model.

25. efflux of 6-beta-hydroxy-methyl-simvastatin-acid into bile (MAR12435)
   ATP [cytosol] + H2O [cytosol] + 6'-beta-hydroxy-methyl-simvastatin-acid form [cytosol] → ADP [cytosol] + H+ [cytosol] + Pi [cytosol] + 6'-beta-hydroxy-methyl-simvastatin-acid form [extracellular] Closed in the default model.

26. uptake of 6-exomethylene-lovastatin by hepatocytes (MAR12442)
   6'-exomethylene-lovastatin lactone form [extracellular] → 6'-exomethylene-lovastatin lactone form [cytosol]
   Evidence: PMID 16714062, 19785645 Closed in the default model.

27. conversion of lactone form of 6-exomethylene-lovastatin to acid form (MAR12440), EC 3.1.1.2
   H2O + 6'-exomethylene-lovastatin lactone form → H+ + 6'-exomethylene-lovastatin-acid form  (cytosol)
   Genes: PON3
   Evidence: PMID 9929499, 15772423, 1929403 Closed in the default model.

28. release of 6-exomethylene-lovastatin-acid form into bile (MAR12441)
   ATP [cytosol] + H2O [cytosol] + 6'-exomethylene-lovastatin-acid form [cytosol] → ADP [cytosol] + H+ [cytosol] + Pi [cytosol] + 6'-exomethylene-lovastatin-acid form [extracellular]
   Genes: ABCB1 Closed in the default model.

29. exit of 6-hydroxy-fluvastatin-glucuronide into hepatic vein for excretion in urine (MAR12445)
   6-hydroxy-fluvastatin-glucuronide [cytosol] → 6-hydroxy-fluvastatin-glucuronide [extracellular]
   Evidence: PMID 8104114, 11368292 Closed in the default model.

30. efflux of 6-hydroxy-fluvastatin into bile for excretion into faeces (MAR12447)
   ATP [cytosol] + H2O [cytosol] + 6-hydroxy-fluvastatin [cytosol] → ADP [cytosol] + H+ [cytosol] + Pi [cytosol] + 6-hydroxy-fluvastatin [extracellular] Closed in the default model.

31. oxidation of 3-alpha-iso-pravastatin to 7-hydroxy-3-alpha-iso-pravastatin in hepatocytes (MAR12457), EC 1.14.13.-
   H+ + NADPH + O2 + 3-alpha-iso-pravastatin → H2O + NADP+ + 7-hydroxy-3-alpha-iso-pravastatin  (endoplasmic reticulum)
   Genes: CYP3A4
   Evidence: PMID 9929499, 1680649, 9804052, 11192474 Closed in the default model.

32. 7HPVSitr (MAR12925)
   7-hydroxy-3-alpha-iso-pravastatin [endoplasmic reticulum] → 7-hydroxy-3-alpha-iso-pravastatin [cytosol] Closed in the default model.

33. efflux of 7-hydroxy-3-alpha-iso-pravastatin into bile (MAR12458)
   ATP [cytosol] + H2O [cytosol] + 7-hydroxy-3-alpha-iso-pravastatin [cytosol] → ADP [cytosol] + H+ [cytosol] + Pi [cytosol] + 7-hydroxy-3-alpha-iso-pravastatin [extracellular]
   Genes: ABCC2 or ABCB11 or ABCG2
   Evidence: PMID 16714062, 17177112 Closed in the default model.

34. exit of 7-hydroxy-3-alpha-iso-pravastatin into hepatic vein (MAR12459)
   7-hydroxy-3-alpha-iso-pravastatin [cytosol] → 7-hydroxy-3-alpha-iso-pravastatin [extracellular]
   Evidence: PMID 1680649, 11192473, 9804052, 16714062, 18563955 Closed in the default model.

35. uptake of allopurinol by the enterocytes (MAR12460)
   H+ [extracellular] + allopurinol [extracellular] → H+ [cytosol] + allopurinol [cytosol]
   Genes: SLC28A3
   Evidence: PMID 17655371

36. oxidation of allopurinol to oxypurinol in hepatocytes (MAR12472), EC 1.17.3.2, 1.2.3.1
   H2O + O2 + allopurinol → H2O2 + oxypurinol  (cytosol)
   Genes: AOX1 or XDH
   Evidence: PMID 17655371

37. conjugation of oxypurinol to oxypurinol-1-riboside (MAR12802)
   oxypurinol + udp-ribose → H+ + UDP + oxypurinol-1-riboside  (cytosol)
   Evidence: PMID 17655371 Closed in the default model.

38. release of oxypurinol-1-riboside into hepatic vein (MAR12804)
   oxypurinol-1-riboside [cytosol] → oxypurinol-1-riboside [extracellular]
   Evidence: PMID 17655371 Closed in the default model.

39. conjugation of oxypurinol to oxypurinol-7-riboside (MAR12803)
   oxypurinol + udp-ribose → H+ + UDP + oxypurinol-7-riboside  (cytosol)
   Evidence: PMID 17655371 Closed in the default model.

40. release of oxypurinol-7-riboside into hepatic vein (MAR12805)
   oxypurinol-7-riboside [cytosol] → oxypurinol-7-riboside [extracellular]
   Evidence: PMID 17655371 Closed in the default model.

41. uptake of oxypurinol by hepatocytes (MAR12806)
   oxypurinol [extracellular] ⇌ oxypurinol [cytosol]
   Genes: SLC22A7
   Evidence: PMID 17655371

42. release of oxypurinol into portal blood (MAR12807)
   H+ [cytosol] + oxypurinol [cytosol] → H+ [extracellular] + oxypurinol [extracellular]
   Evidence: PMID 17655371 Closed in the default model.

43. uptake of allopurinol by the hepatocytes (MAR12473)
   allopurinol [extracellular] ⇌ allopurinol [cytosol]
   Genes: SLC22A7
   Evidence: PMID 17655371

44. uptake of allopurinol by the enterocytes (MAR12471)
   Na+ [extracellular] + allopurinol [extracellular] → Na+ [cytosol] + allopurinol [cytosol]
   Genes: SLC28A2 or SLC28A1 or SLC28A3
   Evidence: PMID 14625347, 17722647 Closed in the default model.

45. efflux of AM1Ac-cyclosporine into hepatic vein (MAR12480)
   AM1Ac (cyclosporine) [cytosol] → AM1Ac (cyclosporine) [extracellular]
   Evidence: PMID 1788988, 8361996, 8595701, 3276417 Closed in the default model.

46. efflux of AM1c-glucuronide into bile (MAR12496)
   ATP [cytosol] + H2O [cytosol] + AM1c-glucuronide (cyclosporine) [cytosol] → ADP [cytosol] + H+ [cytosol] + Pi [cytosol] + AM1c-glucuronide (cyclosporine) [extracellular]
   Evidence: PMID 8361996, 8595701, 3276417, 1788988 Closed in the default model.

47. release of S-carboxy ibuprofen glucuronide into hepatic vein (MAR12526)
   S-carboxy ibuprofen glucuronide [cytosol] → S-carboxy ibuprofen glucuronide [extracellular]
   Evidence: PMID 9515184 Closed in the default model.

48. de-lactonization of cerivastatin-M31 to cerivastatin-M23 in hepatocytes (MAR12561)
   H+ + H2O + SAH + cerivastatin-M31 → SAM + cerivastatin-M23  (cytosol)
   Evidence: PMID 9172950, 11950779, 15801541 Closed in the default model.

49. efflux of cerivastatin-M23 into bile (MAR12545)
   ATP [cytosol] + H2O [cytosol] + cerivastatin-M23 [cytosol] → ADP [cytosol] + H+ [cytosol] + Pi [cytosol] + cerivastatin-M23 [extracellular]
   Genes: ABCG2 Closed in the default model.

50. exit of cerivastatin-M23 into hepatic vein (MAR12546)
   cerivastatin-M23 [cytosol] → cerivastatin-M23 [extracellular]
   Evidence: PMID 10976657 Closed in the default model.

51. exit of deoxy-fluvastatin-dinor into hepatic vein for excretion in urine (MAR12563)
   deoxy-fluvastatin-dinor [cytosol] → deoxy-fluvastatin-dinor [extracellular]
   Evidence: PMID 8104114, 11368292 Closed in the default model.

52. efflux of N-desisopropyl-fluvastatin into bile for excretion into faeces (MAR12565)
   ATP [cytosol] + H2O [cytosol] + N-desisopropyl-fluvastatin [cytosol] → ADP [cytosol] + H+ [cytosol] + Pi [cytosol] + N-desisopropyl-fluvastatin [extracellular] Closed in the default model.

53. efflux of 31-O-Desmethyl,19-Hydroxy,37, 39-Epoxy-tacrolimus into bile (MAR12573)
   ATP [cytosol] + H2O [cytosol] + 31-O-Desmethyl,19-Hydroxy,37, 39-Epoxy-tacrolimus [cytosol] → ADP [cytosol] + H+ [cytosol] + Pi [cytosol] + 31-O-Desmethyl,19-Hydroxy,37, 39-Epoxy-tacrolimus [extracellular]
   Evidence: PMID 10348790, 17965516, 12190331, 7534100 Closed in the default model.

54. exit of 31-O-Desmethyl,19-Hydroxy,37, 39-Epoxy-tacrolimus into hepatic vein (MAR12574)
   31-O-Desmethyl,19-Hydroxy,37, 39-Epoxy-tacrolimus [cytosol] → 31-O-Desmethyl,19-Hydroxy,37, 39-Epoxy-tacrolimus [extracellular]
   Evidence: PMID 10348790, 17965516, 12190331, 7534100 Closed in the default model.

55. exit of des-isopropyl-dihydro-fluvastatin-tetranor-glucuronide into hepatic vein for excretion in urine (MAR12722)
   des-isopropyl-dihydro-fluvastatin-tetranor-glucuronide [cytosol] → des-isopropyl-dihydro-fluvastatin-tetranor-glucuronide [extracellular]
   Evidence: PMID 8104114, 11368292 Closed in the default model.

56. exit of des-isopropyl-dihydro-fluvastatin-tetranor into hepatic vein for excretion in urine (MAR12723)
   des-isopropyl-dihydro-fluvastatin-tetranor [cytosol] → des-isopropyl-dihydro-fluvastatin-tetranor [extracellular]
   Evidence: PMID 8104114, 11368292 Closed in the default model.

57. efflux of glucuronide-conjugate of 3-methoxy-acetaminophen into hepatic vein (MAR12729)
   ATP [cytosol] + H2O [cytosol] + glucuronide-conjugate of 3-methoxy-acetaminophen [cytosol] → ADP [cytosol] + H+ [cytosol] + Pi [cytosol] + glucuronide-conjugate of 3-methoxy-acetaminophen [extracellular]
   Evidence: PMID 1026559, 11215692 Closed in the default model.

58. efflux of glucuronide-thiomethyl-acetaminophen conjugate into hepatic vein (MAR12733)
   ATP [cytosol] + H2O [cytosol] + glucuronide-thiomethyl-acetaminophen conjugate [cytosol] → ADP [cytosol] + H+ [cytosol] + Pi [cytosol] + glucuronide-thiomethyl-acetaminophen conjugate [extracellular]
   Evidence: PMID 1026559, 11215692 Closed in the default model.

59. uptake of ibuprofen-R into hepatocytes (MAR12742)
   urate [cytosol] + ibuprofen-R [extracellular] → urate [extracellular] + ibuprofen-R [cytosol]
   Evidence: PMID 9918568, 21389119, 10462545, 18309312, 12883891 Closed in the default model.

60. thioesterification of ibuprofen_R in hepatocytes (MAR12737), EC 6.2.1.3
   ATP + CoA + ibuprofen-R → AMP + PPi + ibuprofen-CoA-R form  (cytosol)
   Genes: ACSL1
   Evidence: PMID 10725307, 1859831, 8381432, 18988084

61. chiral conversion of R to S form of iburpofen in hepatocytes (MAR12741), EC 5.1.99.4
   ibuprofen-CoA-R form ⇌ ibuprofen-CoA-S form  (cytosol)
   Genes: AMACR
   Evidence: PMID 8381432, 19949916

62. hydrolysis of ibuprofen-CoA in hepatocytes (MAR12744), EC 3.1.2.2, 3.1.2.27, 3.1.2.-
   H2O + ibuprofen-CoA-S form → CoA + H+ + ibuprofen-S  (cytosol)
   Genes: ACOT8 or ACOT2 or ACOT11 or ACOT4
   Evidence: PMID 9299485 Closed in the default model.

63. biliary excretion of ibuprofen from hepatocytes (MAR12750)
   ATP [cytosol] + H2O [cytosol] + ibuprofen-S [cytosol] → ADP [cytosol] + H+ [cytosol] + Pi [cytosol] + ibuprofen-S [extracellular]
   Evidence: PMID 20032540 Closed in the default model.

64. uptake of ibuprofen-S into hepatocytes (MAR12751)
   urate [cytosol] + ibuprofen-S [extracellular] → urate [extracellular] + ibuprofen-S [cytosol]
   Evidence: PMID 9918568, 21389119, 10462545, 18309312, 12883891 Closed in the default model.

65. IBUP_Sitr (MAR12956)
   ibuprofen-S [cytosol] → ibuprofen-S [endoplasmic reticulum] Closed in the default model.

66. glucuronidation of ibuprofen in hepatocytes (MAR12736), EC 2.4.1.17
   UDP-glucuronate + ibuprofen-S → UDP + ibuprofen acyl glucuronide  (endoplasmic reticulum)
   Genes: UGT2B7 or UGT1A9 or UGT1A3
   Evidence: PMID 21862693, 11154740, 10836148, 20926620 Closed in the default model.

67. IBUPGLUCitr (MAR12957)
   ibuprofen acyl glucuronide [endoplasmic reticulum] → ibuprofen acyl glucuronide [cytosol] Closed in the default model.

68. release of iboprofen acyl glucuronides into the portal blood (MAR12735)
   ATP [cytosol] + H2O [cytosol] + ibuprofen acyl glucuronide [cytosol] → ADP [cytosol] + H+ [cytosol] + Pi [cytosol] + ibuprofen acyl glucuronide [extracellular]
   Evidence: PMID 19889793 Closed in the default model.

69. uptake of ibuprofen acyl glucuronide into hepatocytes (MAR12734)
   ibuprofen acyl glucuronide [extracellular] → ibuprofen acyl glucuronide [cytosol] Closed in the default model.

70. oxidation of S-ibuprofen to 1-hydroxy ibuprofen (MAR12746), EC 1.14.13.-
   H+ + NADPH + O2 + ibuprofen-S → H2O + NADP+ + 1-hydroxy S-ibuprofen  (endoplasmic reticulum)
   Genes: CYP2C9
   Evidence: PMID 12296989 Closed in the default model.

71. glucuronidation of 1-hydroxy ibuprofen (MAR12333), EC 2.4.1.17
   UDP-glucuronate + 1-hydroxy S-ibuprofen → UDP + 1-hydroxy S-ibuprofen-glucuronide  (endoplasmic reticulum)
   Genes: UGT2B7 or UGT1A9 or UGT1A3
   Evidence: PMID 9515184 Closed in the default model.

72. 1HIBUPGLUitr (MAR12882)
   1-hydroxy S-ibuprofen-glucuronide [endoplasmic reticulum] → 1-hydroxy S-ibuprofen-glucuronide [cytosol] Closed in the default model.

73. release of 1-hydroxy S-ibuprofen-glucuronide into hepatic vein (MAR12332)
   1-hydroxy S-ibuprofen-glucuronide [cytosol] → 1-hydroxy S-ibuprofen-glucuronide [extracellular]
   Evidence: PMID 9515184 Closed in the default model.

74. 1HIBUP_Sitr (MAR12881)
   1-hydroxy S-ibuprofen [endoplasmic reticulum] → 1-hydroxy S-ibuprofen [cytosol] Closed in the default model.

75. release of 1-hydroxy-ibuprofen into hepatic vein (MAR12334)
   1-hydroxy S-ibuprofen [cytosol] → 1-hydroxy S-ibuprofen [extracellular]
   Evidence: PMID 9515184 Closed in the default model.

76. oxidation of S-ibuprofen to 2-hydroxy-ibuprofen in heaptocytes (MAR12747), EC 1.14.13.-, 1.14.14.1
   H+ + NADPH + O2 + ibuprofen-S → H2O + NADP+ + 2-hydroxy-S-ibuprofen  (endoplasmic reticulum)
   Genes: CYP2C9 or CYP2C8 or CYP3A4 or CYP2C19
   Evidence: PMID 9296349, 12296989, 18787056 Closed in the default model.

77. glucuronidation of S-2-hydroxy ibuprofen (MAR12355), EC 2.4.1.17
   UDP-glucuronate + 2-hydroxy-S-ibuprofen → UDP + 2-hydroxy S-ibuprofen-glucuronide  (endoplasmic reticulum)
   Genes: UGT2B7 or UGT1A9 or UGT1A3
   Evidence: PMID 9515184 Closed in the default model.

78. 2HIBUPGLUC_Sitr (MAR12888)
   2-hydroxy S-ibuprofen-glucuronide [endoplasmic reticulum] → 2-hydroxy S-ibuprofen-glucuronide [cytosol] Closed in the default model.

79. release of 2-hydroxy S-ibuprofen-glucuronide into hepatic vein (MAR12353)
   2-hydroxy S-ibuprofen-glucuronide [cytosol] → 2-hydroxy S-ibuprofen-glucuronide [extracellular]
   Evidence: PMID 9515184 Closed in the default model.

80. 2HIBUP_Sitr (MAR12887)
   2-hydroxy-S-ibuprofen [endoplasmic reticulum] → 2-hydroxy-S-ibuprofen [cytosol] Closed in the default model.

81. release of S-2-hydroxy-ibuprofen into hepatic vein (MAR12356)
   2-hydroxy-S-ibuprofen [cytosol] → 2-hydroxy-S-ibuprofen [extracellular]
   Evidence: PMID 9515184 Closed in the default model.

82. oxidation of S-ibuprofen to 3-hydroxy-ibuprofen in heaptocytes (MAR12748), EC 1.14.13.-, 1.14.14.1
   H+ + NADPH + O2 + ibuprofen-S → H2O + NADP+ + 3-hydroxy S-ibuprofen  (endoplasmic reticulum)
   Genes: CYP2C9 or CYP2C8 or CYP3A4 or CYP2C19
   Evidence: PMID 9296349, 18787056 Closed in the default model.

83. glucuronidation of S-3-hydroxy ibuprofen (MAR12367), EC 2.4.1.17
   UDP-glucuronate + 3-hydroxy S-ibuprofen → UDP + 3-hydroxy S-ibuprofen-glucuronide  (endoplasmic reticulum)
   Genes: UGT2B7 or UGT1A9 or UGT1A3
   Evidence: PMID 9515184 Closed in the default model.

84. 3HIBUPGLUC_Sitr (MAR12892)
   3-hydroxy S-ibuprofen-glucuronide [endoplasmic reticulum] → 3-hydroxy S-ibuprofen-glucuronide [cytosol] Closed in the default model.

85. release of 3-hydroxy S-ibuprofen-glucuronide into hepatic vein (MAR12365)
   3-hydroxy S-ibuprofen-glucuronide [cytosol] → 3-hydroxy S-ibuprofen-glucuronide [extracellular]
   Evidence: PMID 9515184 Closed in the default model.

86. 3HIBUP_Sitr (MAR13022)
   3-hydroxy S-ibuprofen [endoplasmic reticulum] → 3-hydroxy S-ibuprofen [cytosol] Closed in the default model.

87. release of S-3-hydroxy-ibuprofen into hepatic vein (MAR12368)
   3-hydroxy S-ibuprofen [cytosol] → 3-hydroxy S-ibuprofen [extracellular]
   Evidence: PMID 9515184 Closed in the default model.

88. oxidation of S-3-hydroxy ibuprofen to S-carboxy ibuprofen (MAR12749), EC 1.14.13.-
   O2 + 3-hydroxy S-ibuprofen → H+ + H2O + S-carboxy ibuprofen  (cytosol)
   Genes: CYP2C9
   Evidence: PMID 9515184, 12296989, 9296349 Closed in the default model.

89. release of S-carboxy ibuprofen into hepatic vein (MAR12529)
   S-carboxy ibuprofen [cytosol] → S-carboxy ibuprofen [extracellular]
   Evidence: PMID 9515184 Closed in the default model.

90. CARIBUP_Sitr (MAR12936)
   S-carboxy ibuprofen [cytosol] → S-carboxy ibuprofen [endoplasmic reticulum] Closed in the default model.

91. glucuronidation of S-carboxy ibuprofen (MAR12528), EC 2.4.1.17
   UDP-glucuronate + S-carboxy ibuprofen → UDP + S-carboxy ibuprofen glucuronide  (endoplasmic reticulum)
   Genes: UGT2B7 or UGT1A9 or UGT1A3
   Evidence: PMID 9515184 Closed in the default model.

92. passive diffusion of ibuprofen_S (MAR12752)
   ibuprofen-S [extracellular] → ibuprofen-S [cytosol]
   Evidence: PMID 20726987 Closed in the default model.

93. taurine conjugation of S-ibuprofen (MAR12745)
   taurine + ibuprofen-CoA-S form → CoA + H+ + taurine conjugate of S-ibuprofen  (cytosol)

94. release of taurine conjugate of S-ibuprofen into hepatic vein (MAR12853)
   taurine conjugate of S-ibuprofen [cytosol] ⇌ taurine conjugate of S-ibuprofen [extracellular]
   Evidence: PMID 9515184

95. passive diffusion of ibuprofen_R (MAR12743)
   ibuprofen-R [extracellular] ⇌ ibuprofen-R [cytosol]
   Evidence: PMID 20726987

96. IBUP_Ritr (MAR12955)
   ibuprofen-R [cytosol] → ibuprofen-R [endoplasmic reticulum] Closed in the default model.

97. oxidation of R-ibuprofen to 2-hydroxy-ibuprofen in heaptocytes (MAR12738), EC 1.14.13.-, 1.14.14.1
   H+ + NADPH + O2 + ibuprofen-R → H2O + NADP+ + 2-hydroxy-R-ibuprofen  (endoplasmic reticulum)
   Genes: CYP2C9 or CYP2C8 or CYP3A4 or CYP2C19
   Evidence: PMID 9296349, 18787056 Closed in the default model.

98. 2HIBUP_Ritr (MAR12886)
   2-hydroxy-R-ibuprofen [endoplasmic reticulum] → 2-hydroxy-R-ibuprofen [cytosol] Closed in the default model.

99. release of R-2-hydroxy-ibuprofen into hepatic vein (MAR12354)
   2-hydroxy-R-ibuprofen [cytosol] → 2-hydroxy-R-ibuprofen [extracellular]
   Evidence: PMID 9515184 Closed in the default model.

100. oxidation of R-ibuprofen to 3-hydroxy-ibuprofen in heaptocytes (MAR12739), EC 1.14.13.-, 1.14.14.1
   H+ + NADPH + O2 + ibuprofen-R → H2O + NADP+ + 3-hydroxy R-ibuprofen  (endoplasmic reticulum)
   Genes: CYP2C9 or CYP2C8 or CYP3A4 or CYP2C19
   Evidence: PMID 9296349, 18787056 Closed in the default model.

101. 3HIBUP_Ritr (MAR12891)
   3-hydroxy R-ibuprofen [endoplasmic reticulum] → 3-hydroxy R-ibuprofen [cytosol] Closed in the default model.

102. release of R-3-hydroxy-ibuprofen into hepatic vein (MAR12366)
   3-hydroxy R-ibuprofen [cytosol] → 3-hydroxy R-ibuprofen [extracellular]
   Evidence: PMID 9515184 Closed in the default model.

103. oxidation of R-3-hydroxy ibuprofen to R-carboxy ibuprofen (MAR12740), EC 1.14.13.-
   O2 + 3-hydroxy R-ibuprofen → H+ + H2O + R-carboxy ibuprofen  (cytosol)
   Genes: CYP2C9
   Evidence: PMID 9515184, 12296989, 9296349 Closed in the default model.

104. release of R-carboxy ibuprofen into hepatic vein (MAR12527)
   R-carboxy ibuprofen [cytosol] → R-carboxy ibuprofen [extracellular]
   Evidence: PMID 9515184 Closed in the default model.

105. uptake of Losartan-E3174 into hepatocytes via diffusion (MAR12755)
   Losartan-E3174/ losartan-M6 [extracellular] → Losartan-E3174/ losartan-M6 [cytosol]
   Evidence: PMID 16029066 Closed in the default model.

106. efflux of Losartan-N1-glucuronide into hepatic vein (MAR12759)
   Losartan-N1-glucuronide [cytosol] → Losartan-N1-glucuronide [extracellular]
   Evidence: PMID 9918907, 16029066, 9518174, 1352222 Closed in the default model.

107. efflux of Losartan-M1 into hepatic vein (MAR12762)
   Losartan-M1 [cytosol] → Losartan-M1 [extracellular]
   Evidence: PMID 9918907, 16029066, 9518174, 1352222 Closed in the default model.

108. efflux of Losartan-M2 into hepatic vein (MAR12764)
   Losartan-M2 [cytosol] → Losartan-M2 [extracellular]
   Evidence: PMID 9918907, 16029066, 9518174, 1352222 Closed in the default model.

109. efflux of Losartan-M4 (glucuronide derivative) into hepatic vein (MAR12766)
   Losartan-M4 (glucuronide derivative) [cytosol] → Losartan-M4 (glucuronide derivative) [extracellular]
   Evidence: PMID 9918907, 16029066, 9518174, 1352222 Closed in the default model.

110. efflux of Losartan-M5 into hepatic vein (MAR12768)
   Losartan-M5 [cytosol] → Losartan-M5 [extracellular]
   Evidence: PMID 9918907, 16029066, 9518174, 1352222 Closed in the default model.

111. uptake of Losartan-N2-glucuronide / Losartan-M7 into hepatocytes via diffusion (MAR12769)
   Losartan-N2-glucuronide / Losartan-M7 [extracellular] → Losartan-N2-glucuronide / Losartan-M7 [cytosol]
   Evidence: PMID 16029066 Closed in the default model.

112. efflux of N-desmethyl-rosuvastatin into bile (MAR12793)
   ATP [cytosol] + H2O [cytosol] + N-desmethyl-rosuvastatin [cytosol] → ADP [cytosol] + H+ [cytosol] + Pi [cytosol] + N-desmethyl-rosuvastatin [extracellular]
   Genes: ABCG2 Closed in the default model.

113. oxidation of nifepine to nitropyridine metabolite in hepatocytes (MAR12801)
   NADP+ + nifedipine → H+ + NADPH + Nitropyridine metabolite of nifedipine  (cytosol)
   Evidence: PMID 3203042, 12814972, 3609112
   MetaNetX MNXR159779 Closed in the default model.

114. exit of nitropyridine metabolite of nifedipine into portal vein (MAR12799)
   Nitropyridine metabolite of nifedipine [cytosol] → Nitropyridine metabolite of nifedipine [extracellular]
   Evidence: PMID 3203042 Closed in the default model.

115. NFDNPYitr (MAR12971)
   Nitropyridine metabolite of nifedipine [cytosol] → Nitropyridine metabolite of nifedipine [endoplasmic reticulum] Closed in the default model.

116. demethylation of nitropyridine metabolite of nifedipine in hepatocytes (MAR12796)
   SAH + Nitropyridine metabolite of nifedipine → SAM + acid metabolite of nifedipine  (endoplasmic reticulum)
   Evidence: PMID 3203042, 12814972, 3609112 Closed in the default model.

117. oxidation of acid metabolite of nifedipine in hepatocytes (MAR12794), EC 1.14.13.-, 1.14.14.1
   H+ + NADPH + O2 + acid metabolite of nifedipine → H2O + NADP+ + hydroxy metabolite of nifedipine  (endoplasmic reticulum)
   Genes: CYP3A5 or CYP3A4
   Evidence: PMID 3203042, 12814972, 3609112 Closed in the default model.

118. NFDOHitr (MAR12972)
   hydroxy metabolite of nifedipine [endoplasmic reticulum] → hydroxy metabolite of nifedipine [cytosol] Closed in the default model.

119. lactonization of hydroxy metabolite of nifedipine in hepatocytes (MAR12797)
   H+ + hydroxy metabolite of nifedipine → H2O + lactone form of nifedipine  (cytosol)
   Evidence: PMID 3203042, 12814972, 3609112 Closed in the default model.

120. exit of lactone form of nifedipine into portal vein (MAR12798)
   lactone form of nifedipine [cytosol] → lactone form of nifedipine [extracellular]
   Evidence: PMID 3203042 Closed in the default model.

121. exit of hydroxy metabolite of nifedipine into portal vein (MAR12800)
   hydroxy metabolite of nifedipine [cytosol] → hydroxy metabolite of nifedipine [extracellular]
   Evidence: PMID 3203042 Closed in the default model.

122. NFDACitr (MAR12999)
   acid metabolite of nifedipine [endoplasmic reticulum] → acid metabolite of nifedipine [cytosol] Closed in the default model.

123. exit of acid metabolite of nifedipine into portal vein (MAR12795)
   acid metabolite of nifedipine [cytosol] → acid metabolite of nifedipine [extracellular]
   Evidence: PMID 3203042 Closed in the default model.

124. efflux of pitavastatin-M3 into bile (MAR12816)
   ATP [cytosol] + H2O [cytosol] + pitavastatin-M3 [cytosol] → ADP [cytosol] + H+ [cytosol] + Pi [cytosol] + pitavastatin-M3 [extracellular]
   Genes: ABCG2 Closed in the default model.

125. efflux of rosuvastatin-5S-lactone into bile (MAR12831)
   ATP [cytosol] + H2O [cytosol] + rosuvastatin-5S-lactone [cytosol] → ADP [cytosol] + H+ [cytosol] + Pi [cytosol] + rosuvastatin-5S-lactone [extracellular]
   Genes: ABCG2 Closed in the default model.

126. conversion of lactone to open acid form of rosuvastatin (MAR12832), EC 3.1.1.81
   2 H2O + rosuvastatin-5S-lactone → 2 H+ + rosuvastatin  (cytosol)
   Genes: PON3
   Evidence: PMID 14693307, 11256847, 22108655, 11950779, 15801541 Closed in the default model.

127. efflux of rosuvastatin by BCRP from the enterocytes into lumen (MAR12828)
   ATP [cytosol] + H2O [cytosol] + rosuvastatin [cytosol] → ADP [cytosol] + H+ [cytosol] + Pi [cytosol] + rosuvastatin [extracellular]
   Genes: ABCG2 Closed in the default model.

128. uptake of rosuvastatin by enterocytes (MAR12835)
   HCO3- [cytosol] + rosuvastatin [extracellular] → HCO3- [extracellular] + rosuvastatin [cytosol]
   Genes: SLCO1A2 or SLCO2B1 Closed in the default model.

129. exit of rosuvastatin into hepatic vein (MAR12834)
   rosuvastatin [cytosol] → rosuvastatin [extracellular]
   Evidence: PMID 11256847, 14693307 Closed in the default model.

130. RSVitr (MAR13018)
   rosuvastatin [cytosol] → rosuvastatin [endoplasmic reticulum] Closed in the default model.

131. demethylation of rosuvastatin in hepatocytes (MAR12792), EC 1.14.13.-
   H+ + NADPH + O2 + 2 SAH + rosuvastatin → H2O2 + NADP+ + 2 SAM + N-desmethyl-rosuvastatin  (endoplasmic reticulum)
   Genes: CYP2C9 or CYP2C19
   Evidence: PMID 14693307, 11256847, 22108655 Closed in the default model.

132. glucuronidation of rosuvastatin in hepatocytes (MAR12829)
   2 UDP-glucuronate + rosuvastatin → 2 UDP + rosuvastatin-glucuronide  (endoplasmic reticulum)
   Evidence: PMID 14693307, 11256847, 22108655 Closed in the default model.

133. spontaneous conversion to rosuvastatin-5S-lactone in hepatocytes (MAR12830)
   rosuvastatin-glucuronide → 2 glucuronate + rosuvastatin-5S-lactone  (endoplasmic reticulum)
   Evidence: PMID 14693307, 11256847, 22108655, 11950779, 15801541 Closed in the default model.

134. beta-glucuronidase of rosuvastatin-glucuronide in hepatocytes (MAR12833)
   2 H2O + rosuvastatin-glucuronide → 2 glucuronate + 2 H+ + rosuvastatin  (endoplasmic reticulum)
   Evidence: PMID 14693307, 11256847, 22108655, 11950779, 15801541 Closed in the default model.

135. efflux of thiomethyl-sulphoxide-acetaminophen-glucuronide into hepatic vein (MAR12872)
   ATP [cytosol] + H2O [cytosol] + thiomethyl-sulphoxide-acetaminophen-glucuronide [cytosol] → ADP [cytosol] + H+ [cytosol] + Pi [cytosol] + thiomethyl-sulphoxide-acetaminophen-glucuronide [extracellular]
   Evidence: PMID 1026559, 11215692 Closed in the default model.

136. 3HPVSCOAitm (MAR12895)
   3'-S-hydroxy-pravastatin-CoA [mitochondria] → 3'-S-hydroxy-pravastatin-CoA [cytosol] Closed in the default model.

137. 3HPVSCOAitx (MAR12896)
   3'-S-hydroxy-pravastatin-CoA [cytosol] → 3'-S-hydroxy-pravastatin-CoA [peroxisome] Closed in the default model.

138. beta oxidation of 3-S-hydroxy-pravastatin-CoA to tetranor-CoA in hepatocytes, peroxisomes (MAR12372), EC 1.3.3.6, 4.2.1.17, 1.1.1.35, 2.3.1.16
   2 CoA + 2 H2O + 2 NAD+ + O2 + 3'-S-hydroxy-pravastatin-CoA → 2 acetyl-CoA + 2 H+ + 2 H2O2 + 2 NADH + 3'-S-hydroxy-pravastatin-tetranor-CoA  (peroxisome)
   Genes: ACAA1 or EHHADH or HSD17B4 or ACOX1
   Evidence: PMID 1680649 Closed in the default model.

139. 3HPVSTETCOAitx (MAR12898)
   3'-S-hydroxy-pravastatin-tetranor-CoA [peroxisome] → 3'-S-hydroxy-pravastatin-tetranor-CoA [cytosol] Closed in the default model.

140. 3ISPVSitr (MAR12900)
   3-alpha-iso-pravastatin [endoplasmic reticulum] → 3-alpha-iso-pravastatin [cytosol] Closed in the default model.

141. efflux of 3-alpha-iso-pravastatin into bile (MAR12383)
   ATP [cytosol] + H2O [cytosol] + 3-alpha-iso-pravastatin [cytosol] → ADP [cytosol] + H+ [cytosol] + Pi [cytosol] + 3-alpha-iso-pravastatin [extracellular]
   Genes: ABCC2 or ABCB11 or ABCG2
   Evidence: PMID 16714062, 17177112 Closed in the default model.

142. uptake of 3-alpha-iso-pravastatin by hepatocytes (MAR12385)
   HCO3- [cytosol] + 3-alpha-iso-pravastatin [extracellular] → HCO3- [extracellular] + 3-alpha-iso-pravastatin [cytosol]
   Genes: SLCO1B1 or SLCO2B1
   Evidence: PMID 17177112 Closed in the default model.

143. 3-alpha-iso-pravastatin exit into portal blood (MAR12384)
   3-alpha-iso-pravastatin [cytosol] → 3-alpha-iso-pravastatin [extracellular]
   Evidence: PMID 11192473 Closed in the default model.

144. 3OHACMPitr (MAR12902)
   3-hydroxy-acetaminophen [cytosol] → 3-hydroxy-acetaminophen [endoplasmic reticulum] Closed in the default model.

145. 5OHFVSGLUitr (MAR12911)
   5-hydroxy-fluvastatin-glucuronide [cytosol] → 5-hydroxy-fluvastatin-glucuronide [endoplasmic reticulum] Closed in the default model.